# Cardiolipin Biosynthesis CL(i-12:0/14:0/i-17:0/21:0) (SMP0310323)

Organism: Mus musculus
Category: Metabolite Pathway / Metabolic

## Summary
Cardiolipin (CL) is an important component of the inner mitochondrial membrane where it constitutes about 20% of the total lipid composition. It is essential for the optimal function of numerous enzymes that are involved in mitochondrial energy metabolism (Wikipedia). Cardiolipin biosynthesis occurs mainly in the mitochondria, but there also exists an alternative synthesis route for CDP-diacylglycerol that takes place in the endoplasmic reticulum. This second route may supplement this pathway. All membrane-localized enzymes are coloured dark green in the image. First, dihydroxyacetone phosphate (or glycerone phosphate) from glycolysis is used by the cytosolic enzyme glycerol-3-phosphate dehydrogenase [NAD(+)] to synthesize sn-glycerol 3-phosphate. Second, the mitochondrial outer membrane enzyme glycerol-3-phosphate acyltransferase esterifies an acyl-group to the sn-1 position of sn-glycerol 3-phosphate to form 1-acyl-sn-glycerol 3-phosphate (lysophosphatidic acid or LPA). Third, the enzyme 1-acyl-sn-glycerol-3-phosphate acyltransferase converts LPA into phosphatidic acid (PA or 1,2-diacyl-sn-glycerol 3-phosphate) by esterifying an acyl-group to the sn-2 position of the glycerol backbone. PA is then transferred to the inner mitochondrial membrane to continue cardiolipin synthesis. Fourth, magnesium-dependent phosphatidate cytidylyltransferase catalyzes the conversion of PA into CDP-diacylglycerol. Fifth, CDP-diacylglycerol--glycerol-3-phosphate 3-phosphatidyltransferase synthesizes phosphatidylglycerophosphate (PGP). Sixth, phosphatidylglycerophosphatase and protein-tyrosine phosphatase dephosphorylates PGP to form phosphatidylglycerol (PG). Last, cardiolipin synthase catalyzes the synthesis of cardiolipin by transferring a phosphatidyl group from a second CDP-diacylglycerol to PG. It requires a divalent metal cation cofactor.

## References
PMID 3027100, PMID 3755721, PMID 3015943, PMID 1721057, PMID 16682971, PMID 16141072